Cardiolipin Biosynthesis CL(15:1(9Z)/15:1(9Z)/16:1(11Z)/24:1(9Z)) (SMP0011399, PW012257)

Organism: Saccharomyces cerevisiae
Category: Metabolic

Description
The biosynthesis of cardiolipin (CL) begins in the endoplasmic reticulum. Glycerone phosphate interacts with an NADPH resulting in the release of NADP and glycerol 3-phosphate. Glycerol 3-phosphate reacts with glycerol-3-phosphate O-acyltransferase resulting in the release of 1-acyl-sn-glycerol 3-phosphate (lysophosphatidic acid or LysoPA). The resulting compound reacts with an acyl-CoA via lysophosphatidate acyltransferase, resulting in the release of a phosphatidic acid (PA or 1,2-diacyl-sn-glycerol 3-phosphate). Phosphatidic acid is transported to the mitochondrial outer membrane. Once in, it gets transported into the mitochondrial inner membrane. The phosphatidic acid reacts with cytidine triphosphate through a phosphatidate cytidyltransferase resulting in the release of a CDP-diacylglycerol (CDP-DG). The resulting compound reacts with a glycerol 3-phosphate through a CDP-diacylglycerol-glycerol-3-phosphate 3-phosphatidyltransferase resulting in the release of cytidine monophosphate and phosphatidylglycerophosphate (PGP). PGP reacts with phosphatidylglycerophosphatase GEP4 resulting in the release of phosphatidylglycerol (PG). PG reacts with a CDP-DG through a cardiolipin synthase resulting in the release of CL and cytidine monophosphate. Cardiolipin remodelling begins with the removal of an acyl chain to form 1-monolysocardiolipin (1-MLCL) via the lipase Cld1p. This is followed by the enzyme Taz1p transferring an acyl chain from a phospholipid (e.g. phosphatidylcholine) to reform cardiolipin.

Reactions
1. Hydrogen Ion + Glycerone phosphate + NADPH => NADP + Glycerol 3-phosphate
2. (2E)-Hexadecenoyl-CoA + Glycerol 3-phosphate => Coenzyme A + 1-palmitoylglycerol 3-phosphate; catalyst: Glycerol-3-phosphate O-acyltransferase (GPT2, SCT1)
3. Palmityl-CoA + 1-palmitoylglycerol 3-phosphate => Coenzyme A + PA(15:1(9Z)/15:1(9Z)); catalyst: oleoyl-CoA: lysophosphatidate acyltransferase (LOA1, ALE1, TGL4, SLC1, TGL5)
4. Transport: PA(15:1(9Z)/15:1(9Z)) [Mitochondrial Outer Membrane] => PA(15:1(9Z)/15:1(9Z)) [Inner Membrane]; transporter: Ups1/Mdm35p heterodimer (UPS1, MDM35)
5. Transport: PA(15:1(9Z)/15:1(9Z)) [Endoplasmic Reticulum] => PA(15:1(9Z)/15:1(9Z)) [Mitochondrial Outer Membrane]; transporter: ERMES COMPLEX (MMM1, MDM12, MDM10, MDM34)
6. Cytidine triphosphate + Hydrogen Ion + PA(15:1(9Z)/15:1(9Z)) => CDP-DG(15:1(9Z)/15:1(9Z)) + Pyrophosphate; catalyst: Phosphatidate cytidylyltransferase (CDS1, TAM41); EC 2.7.7.41
7. CDP-DG(15:1(9Z)/15:1(9Z)) + Glycerol 3-phosphate => PGP(15:1(9Z)/15:1(9Z)) + Cytidine monophosphate + Hydrogen Ion; catalyst: CDP-diacylglycerol--glycerol-3-phosphate 3-phosphatidyltransferase (PGS1); EC 2.7.8.5
8. PGP(15:1(9Z)/15:1(9Z)) + Water => PG(15:1(9Z)/15:1(9Z)) + Phosphate; catalyst: Phosphatidylglycerophosphatase GEP4, mitochondrial (GEP4); EC 3.1.3.27
9. PG(15:1(9Z)/15:1(9Z)) + CDP-DG(16:1(11Z)/24:1(9Z)) => Cytidine monophosphate + CL(15:1(9Z)/15:1(9Z)/16:1(11Z)/24:1(9Z)) + Hydrogen Ion; catalyst: Cardiolipin synthase (CMP-forming) (CRD1); EC 2.7.8.41
10. CL(15:1(9Z)/15:1(9Z)/16:1(11Z)/24:1(9Z)) => CL(15:1(9Z)/15:1(9Z)/16:1(11Z)/24:1(9Z)) (the change is not specified)
11. CL(15:1(9Z)/15:1(9Z)/16:1(11Z)/24:1(9Z)) => 1-MLCL(0:0/16:0/16:0/16:0); catalyst: lipase Cldp1 (CENPK1137D_3078)
12. 1-MLCL(0:0/16:0/16:0/16:0) => 2-MLCL(16:0/16:0/16:0/0:0)
13. 2-MLCL(16:0/16:0/16:0/0:0) => 2-MLCL(16:0/16:0/16:0/0:0) (the change is not specified)
14. 2-MLCL(16:0/16:0/16:0/0:0) => CL(15:1(9Z)/15:1(9Z)/16:1(11Z)/24:1(9Z)); catalyst: transacylase Taz1p (CENPK1137D_1833)

Proteins
Glycerol-3-phosphate O-acyltransferase 2 (GPT2, P36148); Glycerol-3-phosphate O-acyltransferase 1 (SCT1, P32784); acyl-CoA:lyso-phospholipid acyltransferase (ALE1, Q08548); Probable 1-acyl-sn-glycerol-3-phosphate acyltransferase (SLC1, P33333); Lipase 4 (TGL4, P36165); Lysophosphatidic acid:oleoyl-CoA acyltransferase 1 (LOA1, Q06508); Lipase 5 (TGL5, Q12043); CDP-diacylglycerol--glycerol-3-phosphate 3-phosphatidyltransferase (PGS1, P25578); Phosphatidate cytidylyltransferase, mitochondrial (TAM41, P53230); Phosphatidylglycerophosphatase GEP4, mitochondrial (GEP4, P38812); Protein UPS1, mitochondrial (UPS1, Q05776); Mitochondrial distribution and morphology protein 34 (MDM34, P53083); Phosphatidate cytidylyltransferase (CDS1, P38221); Mitochondrial distribution and morphology protein 35 (MDM35, O60200); Maintenance of mitochondrial morphology protein 1 (MMM1, P41800); Mitochondrial distribution and morphology protein 10 (MDM10, P18409); Mitochondrial distribution and morphology protein 12 (MDM12, Q92328); Cardiolipin synthase (CMP-forming) (CRD1, Q07560); lipase Cldp1 (CENPK1137D_3078, N1P9W4); transacylase Taz1p (CENPK1137D_1833, N1NWI7)

Metabolites
(2E)-Hexadecenoyl-CoA; 1-MLCL(0:0/16:0/16:0/16:0); 1-palmitoylglycerol 3-phosphate; 2-MLCL(16:0/16:0/16:0/0:0); CDP-DG(15:1(9Z)/15:1(9Z)); CDP-DG(16:1(11Z)/24:1(9Z)); CL(15:1(9Z)/15:1(9Z)/16:1(11Z)/24:1(9Z)); Coenzyme A; Cytidine monophosphate; Cytidine triphosphate; Glycerol 3-phosphate; Glycerone phosphate; Hydrogen Ion; NADP; NADPH; PA(15:1(9Z)/15:1(9Z)); PG(15:1(9Z)/15:1(9Z)); PGP(15:1(9Z)/15:1(9Z)); Palmityl-CoA; Phosphate; Pyrophosphate; Water